Gut microbiome atlas model msp_0230: Glyoxylate and dicarboxylate metabolism
Organism: Alistipes inops == Tidjanibacter massiliensis (metagenomic species pangenome msp_0230)
7 reactions.
The model file names no subsystems; reactions are grouped by the subsystem or pathway that their identifiers have in BiGG, VMH, KEGG or MetaCyc, so a group may be only a fragment of its pathway.

1. hydrogen-peroxide:hydrogen-peroxide oxidoreductase (rxn00006), EC 1.11.1.6
   2 H2O2 → 2 H2O + O2  (cytosol)

2. Formate:NAD+ oxidoreductase (rxn00371), EC 1.2.1.2
   NAD + Formate → NADH + CO2  (cytosol)

3. glycine synthase (rxn00908), EC 2.1.2.10
   NAD + Glycine + Tetrahydrofolate ⇌ NADH + CO2 + NH3 + 5-10-Methylenetetrahydrofolate  (cytosol)

4. Glycol:NAD+ oxidoreductase (rxn01305), EC 1.1.1.77
   NAD + 1,2-Ethanediol ⇌ NADH + H+ + Glycolaldehyde  (cytosol)

5. glycolaldehyde:NAD+ oxidoreductase (rxn00979), EC 1.2.1.21
   H2O + NAD + Glycolaldehyde → NADH + 2 H+ + Glycolate  (cytosol)

6. (S)-2-Hydroxy-acid:oxygen 2-oxidoreductase (rxn00333), EC 1.1.3.15
   O2 + Glycolate → H2O2 + Glyoxalate  (cytosol)

7. Glycolate:NAD+ oxidoreductase (rxn00512), EC 1.1.1.26, 1.1.1.29
   NADH + Glyoxalate + H+ → NAD + Glycolate  (cytosol)